One subsystem of 2702.511 (emmamglass/bacterialvaginosis_interactions), a genome-scale metabolic model of Gardnerella vaginalis: 32 reactions and 32 genes.
The model file names no subsystems; reactions are grouped by the subsystem or pathway that their identifiers have in BiGG, VMH, KEGG or MetaCyc, so a group may be only a fragment of its pathway.
Gene identifiers with a prefix, such as gvg:HMPREF0421_20758, appear to be sequence matches in KEGG and can belong to other species.

- H2CO3 + H2O + 2 ATP + L-Glutamine -> Carbamoylphosphate + 2 ADP + Phosphate + L-Glutamate + 2 H+ in the cytosol. CARBPSYN-RXN (EC 6.3.5.5), encoded by gvg:HMPREF0421_20758 or gvh:HMPREF9231_0807 or haxi:HAALTHF_04080n.
- L-Aspartate + Carbamoylphosphate -> N-Carbamoyl-L-aspartate + Phosphate + H+ in the cytosol. ASPCARBTRANS-RXN (EC 2.1.3.2), encoded by gvg:HMPREF0421_20748.
- H+ + N-Carbamoyl-L-aspartate <-> H2O + S-Dihydroorotate in the cytosol. Dihydroorotase (EC 3.5.2.3), encoded by gva:HMPREF0424_0926.
- S-Dihydroorotate + NAD <-> NADH + H+ + Orotate in the cytosol. (S)-Dihydroorotate:Nad+ Oxidoreductase (EC 1.3.1.14, 1.3.3.2), encoded by gvg:HMPREF0421_20752.
- Orotidylic acid + PPi + H+ <-> Orotate + PRPP in the cytosol. OPRT (EC 2.4.2.10), encoded by bla:BLA_0674 or gvg:HMPREF0421_20753.
- Uracil + PRPP -> PPi + H+ + UMP in the cytosol. UMP diphosphorylase (EC 2.4.2.9), encoded by gvg:HMPREF0421_20089.
- ATP + H+ + UMP <-> ADP + UDP in the cytosol. Ump Kinase (EC 2.7.4.14, 2.7.4.22, 2.7.4.4), encoded by gvg:HMPREF0421_20809 or ske:Sked_19860.
- H2O + UMP -> Uridine + Phosphate in the cytosol. Rxnqt-4150 (EC 3.1.3.5), encoded by bih:BIP78_1623.
- Chinone + S-Dihydroorotate <-> Quinol + Orotate in the cytosol. (S)-dihydroorotate:quinone oxidoreductase (EC 1.3.5.2), encoded by gvh:HMPREF9231_1161.
- UppppU + H2O -> UMP + UTP + H+ in the cytosol. P1,P4-Bis(5'-Uridyl)-Tetraphosphate Uridylohydrolase (EC 3.6.1.17), encoded by pas:Pars_2202.
- H2O + ATP + L-Glutamine + UTP -> CTP + ADP + Phosphate + L-Glutamate + 2 H+ in the cytosol. CTP synthase (EC 6.3.4.2), encoded by gvg:HMPREF0421_21084.
- H2O + CTP + H+ <-> NH3 + UTP in the cytosol. CTP aminohydrolase (EC 3.5.4.13), encoded by gvh:HMPREF9231_0072.
- ATP + NH3 + UTP -> ADP + Phosphate + CTP + 2 H+ in the cytosol. Utp:Ammonia Ligase (Adp-Forming) (EC 6.3.4.2), encoded by gvg:HMPREF0421_21084.
- Pseudouridine + ATP <-> Pseudouridine 5'-phosphate + ADP + H+ in the cytosol. ATP:pseudouridine 5'-phosphotransferase (EC 2.7.1.83), encoded by gvg:HMPREF0421_21148.
- H+ + Orotidylic acid -> CO2 + UMP in the cytosol. ODCase (EC 4.1.1.23), encoded by gvg:HMPREF0421_20759 or gvg:HMPREF0421_20750.
- H2O + CMP <-> Cytosine + alpha-D-Ribose 5-phosphate in the cytosol. Cytidine-5'-Monophosphate Phosphoribohydrolase (EC 3.2.2.10), encoded by fes:HER31_09175.
- ATP + CMP + H+ <-> ADP + CDP in the cytosol. Cytidylate Kinase (EC 2.7.4.14, 2.7.4.25), encoded by ske:Sked_19860.
- CDP + trdrd <-> dCDP + H2O + trdox in the cytosol. 2'-Deoxycytidine diphosphate:oxidized-thioredoxin 2'-oxidoreductase (EC 1.17.4.1), encoded by naa:Nps_03390 or gva:HMPREF0424_0177 or jpo:G7058_09485.
- dCMP + ATP + H+ <-> ADP + dCDP in the cytosol. Cytidylate Kinase (EC 2.7.4.14, 2.7.4.25), encoded by ske:Sked_19860.
- UDP + trdrd <-> dUDP + trdox + H2O in the cytosol. 2'-Deoxyuridine 5'-diphosphate:oxidized-thioredoxin (EC 1.17.4.1), encoded by naa:Nps_03390 or gva:HMPREF0424_0177 or jpo:G7058_09485.
- ATP + H+ + dUMP <-> ADP + dUDP in the cytosol. ATP:dUMP phosphotransferase (EC 2.7.4.4, 2.7.4.9), encoded by gvg:HMPREF0421_20269.
- ATP + dUDP <-> ADP + dUTP in the cytosol. Atp:Dudp Phosphotransferase (EC 2.7.4.6), no gene assigned.
- dUTP + H2O -> dUMP + PPi + 2 H+ in the cytosol. Dutp Pyrophosphatase (EC 3.6.1.19, 3.6.1.23), encoded by gvg:HMPREF0421_20624 or gvh:HMPREF9231_1158 or cst:CLOST_0588.
- 5-10-Methylenetetrahydrofolate + dUMP -> dTMP + Dihydrofolate in the cytosol. 5,10-Methylenetetrahydrofolate:dUMP C-methyltransferase (EC 2.1.1.45), encoded by gvg:HMPREF0421_20547.
- ATP + H+ + dTMP <-> dTDP + ADP in the cytosol. Thymidylate Kinase (EC 2.7.4.12, 2.7.4.13, 2.7.4.9), encoded by gvg:HMPREF0421_20269.
- ATP + dTDP <-> TTP + ADP in the cytosol. Atp:Dtdp Phosphotransferase (EC 2.7.4.6), no gene assigned.
- H2O + dTMP -> Thymidine + Phosphate in the cytosol. 5'-nucleotidase (dTMP) (EC 3.1.3.35, 3.1.3.5), encoded by bih:BIP78_1623.
- H2O + dUMP -> Deoxyuridine + Phosphate in the cytosol. 5'-Nucleotidase (Dump) (EC 3.1.3.5), encoded by bih:BIP78_1623.
- dCTP + H2O + H+ <-> NH3 + dUTP in the cytosol. Dctp Deaminase (EC 3.5.4.13), encoded by gvh:HMPREF9231_0072.
- NADPH + H+ + trdox <-> NADP + trdrd in the cytosol. Thioredoxin Reductase (Nadph) (EC 1.6.4.5, 1.8.1.9), encoded by gvg:HMPREF0421_20118 or tvo:TVG1183005 or cmr:Cycma_1744 or tsm:ASU32_13775.
- H2O + dCMP -> Deoxycytidine + Phosphate in the cytosol. 5'-Nucleotidase (Dcmp) (EC 3.1.3.-, 3.1.3.5), encoded by bih:BIP78_1623.
- H2O + CMP -> Cytidine + Phosphate in the cytosol. Cytidine-5'-Monophosphate Phosphohydrolase (EC 3.1.3.5, 3.1.3.91), encoded by bih:BIP78_1623.

Subsystem: Pyrimidine metabolism